Lactobacillus plantarum strain dm (Tjmoutinho/Lactobacillus): Atrazine degradation
Organism: Lactiplantibacillus plantarum
4 reactions and 3 genes.
The model file names no subsystems; reactions are grouped by the subsystem or pathway that their identifiers have in BiGG, VMH, KEGG or MetaCyc, so a group may be only a fragment of its pathway.

1. rxn04779, EC 3.5.4.-
   H2O + H+ + Cyromazine ⇌ NH3 + N-Cyclopropylammeline  (cytosol)
   Genes: 1590_._552_._peg_._902

2. rxn04780, EC 3.5.4.-
   H2O + H+ + N-Cyclopropylammeline ⇌ NH3 + N-Cyclopropylammelide  (cytosol)
   Genes: 1590_._552_._peg_._902

3. rxn04781, EC 3.5.4.-
   H2O + H+ + N-Cyclopropylammelide ⇌ Cyanuric acid + Cyclopropylamine  (cytosol)
   Genes: 1590_._552_._peg_._902

4. biuret amidohydrolase, EC 3.5.1.84
   H2O + Biuret ⇌ NH3 + Allophanate  (cytosol)
   Genes: 1590_._552_._peg_._2908 or 1590_._552_._peg_._924